One subsystem of K. phaffi model iMT1026 Near - zero (bcoltman/Kphaffii_NearZero), a genome-scale metabolic model of Komagataella phaffii GS115: 36 reactions and 14 genes.

reaction | equation | compartment | EC | gene rule | PMID
inositol-1,4,5-triphosphate 6-kinase, nucleus | ATP + 1D-myo-Inositol 1,4,5-trisphosphate → ADP + H+ + 1D-myo-Inositol 1,4,5,6-tetrakisphosphate | nucleus | 2.7.1.151 | PAS_chr1-4_0293 | -
inositol-1,4,5,6- tetrakisphosphate 3-kinase, nucleus | ATP + 1D-myo-Inositol 1,4,5,6-tetrakisphosphate → ADP + H+ + 1D-myo-Inositol 1,3,4,5,6-pentakisphosphate | nucleus | 2.7.1.151 | PAS_chr1-4_0293 | -
inositol-1,3,4,5,6-pentakisphosphate 2-kinase, nuclear | ATP + 1D-myo-Inositol 1,3,4,5,6-pentakisphosphate → ADP + H+ + myo-Inositol hexakisphosphate | nucleus | - | PAS_chr3_0630 | -
inositol-1,4,5-trisphosphate 3-kinase, nucleus | ATP + 1D-myo-Inositol 1,4,5-trisphosphate → ADP + H+ + 1D-myo-Inositol 1,3,4,5-tetrakisphosphate | nucleus | 2.7.1.127 | PAS_chr1-4_0293 | -
1-phosphatidylinositol-3,5-bisphosphate 5-phosphatase, yeast-specific | H2O + 1-Phosphatidyl-1D-myo-inositol 3,5-bisphosphate → Phosphate + 1-Phosphatidyl-1D-myo-inositol 3-phosphate | cytosol | - | PAS_chr1-4_0617 or PAS_chr2-1_0178 | -
phosphatidylinositol-3-phosphate 4-kinase, yeast-specific | ATP + 1-Phosphatidyl-1D-myo-inositol 3-phosphate → H+ + ADP + phosphatidyl-1D-myo-inositol 3,4-bisphosphate, yeast-specific | cytosol | - | - | -
1-phosphatidylinositol-3,5-bisphosphate 5-phosphatase, yeast-specific | H2O + phosphatidyl-1D-myo-inositol 3,4-bisphosphate, yeast-specific → Phosphate + 1-Phosphatidyl-1D-myo-inositol 3-phosphate | cytosol | - | PAS_chr1-4_0617 or PAS_chr2-1_0178 | -
inositol-1,3-bisphosphate 3-phosphatase | H2O + 1-Phosphatidyl-1D-myo-inositol 3-phosphate → Phosphate + phosphatidyl-1D-myo-inositol, yeast-specific | cytosol | 3.1.3.64 | PAS_chr3_0354 | -
phosphatidylinositol N-acetylglucosaminyltransferase | UDP-N-acetyl-D-glucosamine + phosphatidyl-1D-myo-inositol, yeast-specific ⇌ H+ + UDP + N-Acetyl-D-glucosaminylphosphatidylinositol | cytosol | 2.4.1.198 | PAS_chr2-1_0303 or PAS_chr1-4_0470 | -
phosphatidylinositol phospholipase C | H2O + phosphatidyl-1D-myo-inositol, yeast-specific → H+ + 1D-myo-Inositol 1-phosphate + 1,2-Diacylglycerol, yeast-specific | cytosol | 4.6.1.13 | PAS_chr4_0907 | -
phosphatidylinositol 4-kinase, nuclear, yeast-specifc | ATP + phosphatidyl-1D-myo-inositol, yeast-specific → ADP + H+ + 1-Phosphatidyl-1D-myo-inositol 4-phosphate | nucleus | - | PAS_chr1-4_0380 | -
phosphatidylinositol-4-phosphate 4-phosphatase | H2O + 1-Phosphatidyl-1D-myo-inositol 4-phosphate → Phosphate + phosphatidyl-1D-myo-inositol, yeast-specific | cytosol | 3.1.3.36 | PAS_chr1-4_0617 | -
1D-myo-inositol-3-phosphate lyase (isomerizing) | alpha-D-Glucose 6-phosphate → 1D-myo-Inositol 3-phosphate | cytosol | 5.5.1.4 | PAS_chr2-2_0113 | -
myo-inositol 3-phosphatase | H2O + 1D-myo-Inositol 3-phosphate → Phosphate + myo-Inositol | cytosol | 3.1.3.25 | PAS_chr4_0730 | -
myo-inositol 4-phosphatase | H2O + myo-Inositol 4-phosphate ⇌ Phosphate + myo-Inositol | cytosol | 3.1.3.25 | PAS_chr2-1_0178 or PAS_chr2-1_0178 or PAS_chr2-1_0424 | -
ATP:myo-inositol 1-phosphotransferase | ATP + myo-Inositol → H+ + ADP + 1D-myo-Inositol 1-phosphate | cytosol | 2.7.1.64 | - | -
1-diphosphoinositol-2,3,4,5,6-pentakisphosphate diphosphohydrolase | H2O + 1-diphosinositol pentakisphosphate → 2 H+ + Phosphate + myo-Inositol hexakisphosphate | cytosol | - | PAS_chr1-1_0005 | -
1-diphosphoinositol-2,3,4,5,6-pentakisphosphate synthase | H+ + ATP + myo-Inositol hexakisphosphate → ADP + 1-diphosinositol pentakisphosphate | cytosol | - | PAS_chr1-1_0005 | -
1-diphosphoinositol-2,3,4,5,6-pentakisphosphate kinase (1,5-bis(diphospho)inositol-2,3,4,6-tetrakisphosphate forming) | ATP + 1-diphosinositol pentakisphosphate → ADP + 1,5-bis(diphospho)-1D-myo-inositol 2,3,4,6-tetrakisphosphate | cytosol | - | PAS_chr1-1_0005 | -
1,5-bis(diphospho)inositol-2,3,4,6-tetrakisphosphate hydrolase to 1-diphosphoinositol-2,3,4,5,6-pentakisphosphate | H2O + 1,5-bis(diphospho)-1D-myo-inositol 2,3,4,6-tetrakisphosphate → H+ + Phosphate + 1-diphosinositol pentakisphosphate | cytosol | - | PAS_chr1-1_0005 | -
1,5-bis(diphospho)inositol-2,3,4,6-tetrakisphosphate hydrolase (5-diphosphoinositol-1,2,3,4,6-pentakisphosphate forming) | H2O + 1,5-bis(diphospho)-1D-myo-inositol 2,3,4,6-tetrakisphosphate → H+ + Phosphate + 5-Diphosphoinositol pentakisphosphate | cytosol | - | PAS_chr1-1_0005 | -
5-diphosphoinositol-1,2,3,4,6-pentakisphosphate kinase (1,5-bis(diphospho)inositol-2,3,4,6-tetrakisphosphate forming) | ATP + 5-Diphosphoinositol pentakisphosphate → ADP + 1,5-bis(diphospho)-1D-myo-inositol 2,3,4,6-tetrakisphosphate | cytosol | - | PAS_chr1-1_0005 | -
5-diphosphoinositol-1,2,3,4,6-pentakisphosphate kinase (3,5-bis(diphospho)inositol-1,2,4,6-tetrakisphosphate forming) | ATP + 5-Diphosphoinositol pentakisphosphate → ADP + 3,5-bisdiphosphoinositol-1D-myo-inositol 2,3,4,6-tetrakisphosphate | cytosol | - | PAS_chr1-1_0005 | -
3,5-bis(diphospho)inositol-1,2,4,6-tetrakisphosphate hydrolase (3-diphosphoinositol-1,2,4,5,6-pentakisphosphate forming) | H2O + 3,5-bisdiphosphoinositol-1D-myo-inositol 2,3,4,6-tetrakisphosphate → H+ + Phosphate + 5-diphospho-1D-myo-inositol pentakisphosphate | cytosol | - | PAS_chr1-1_0005 | -
3-diphosphoinositol-2,3,4,5,6-pentakisphosphate diphosphohydrolase | H2O + 5-diphospho-1D-myo-inositol pentakisphosphate → 2 H+ + Phosphate + myo-Inositol hexakisphosphate | cytosol | - | PAS_chr1-1_0005 | -
3-diphosphoinositol-2,3,4,5,6-pentakisphosphate synthase | H+ + ATP + myo-Inositol hexakisphosphate → ADP + 5-diphospho-1D-myo-inositol pentakisphosphate | cytosol | - | PAS_chr1-1_0005 | -
3-diphosphoinositol-1,2,4,5,6-pentakisphosphate kinase (3,5-bis(diphospho)inositol-1,2,4,6-tetrakisphosphate forming) | ATP + 5-diphospho-1D-myo-inositol pentakisphosphate → ADP + 3,5-bisdiphosphoinositol-1D-myo-inositol 2,3,4,6-tetrakisphosphate | cytosol | - | PAS_chr1-1_0005 | -
3,5-bis(diphospho)inositol-1,2,4,6-tetrakisphosphate hydrolase (5-diphosphoinositol-1,2,3,4,6-pentakisphosphate forming) | H2O + 3,5-bisdiphosphoinositol-1D-myo-inositol 2,3,4,6-tetrakisphosphate → H+ + Phosphate + 5-Diphosphoinositol pentakisphosphate | cytosol | - | PAS_chr1-1_0005 | -
5-diphosphoinositol-1,2,3,4,6-pentakisphosphate diphosphohydrolase | H2O + 5-Diphosphoinositol pentakisphosphate → 2 H+ + Phosphate + myo-Inositol hexakisphosphate | cytosol | 3.6.1.52 | PAS_chr3_0281 | -
5-diphosphoinositol-1,2,3,4,6-pentakisphosphate synthase | H+ + ATP + myo-Inositol hexakisphosphate → ADP + 5-Diphosphoinositol pentakisphosphate | cytosol | 2.7.4.21 | PAS_chr1-4_0293 | -
diphosphoinositol-1,3,4,6-tetrakisphosphate diphosphohydrolase | H2O + Diphosphoinositol tetrakisphosphate → H+ + Phosphate + 1D-myo-Inositol 1,3,4,5,6-pentakisphosphate | cytosol | - | PAS_chr3_0281 | -
diphosphoinositol-1,3,4,6-tetrakisphosphate synthase | ATP + 1D-myo-Inositol 1,3,4,5,6-pentakisphosphate → ADP + Diphosphoinositol tetrakisphosphate | cytosol | - | PAS_chr1-4_0293 | -
ATP:1D-myo-inositol-1,4,5-trisphosphate 6-phosphotransferase | ATP + 1D-myo-Inositol 1,4,5-trisphosphate → H+ + ADP + 1D-myo-Inositol 1,4,5,6-tetrakisphosphate | cytosol | 2.7.1.151 | PAS_chr1-4_0293 | -
1D-myo-Inositol 1,4,5,6-tetrakisphosphate | H2O + 1D-myo-Inositol 1,4,5,6-tetrakisphosphate → Phosphate + 1D-myo-Inositol 1,4,5-trisphosphate | cytosol | 3.1.3.62 | PAS_chr1-4_0617 | -
inositol-1,4,5-trisphosphate 5-phosphatase | H2O + 1D-myo-Inositol 1,4,5-trisphosphate → Phosphate + 1D-myo-Inositol 1,4-bisphosphate | cytosol | 3.1.3.56 | PAS_chr2-1_0178 or PAS_chr2-1_0178 or PAS_chr2-1_0424 or PAS_chr3_0281 | -
inositol-1,4-bisphosphate 1-phosphatase | H2O + 1D-myo-Inositol 1,4-bisphosphate ⇌ Phosphate + myo-Inositol 4-phosphate | cytosol | 3.1.3.57 | PAS_chr2-1_0178 or PAS_chr2-1_0178 or PAS_chr2-1_0424 or PAS_chr3_0281 | -

Subsystem: Inositol phosphate metabolism